A KEGG organism pathway
Organism: Bacillus sp. KICET-1
Projected from a reference pathway through KEGG orthologs, so not all of it need apply to this organism.
Only part of this genome's gene assignments is listed here.

Reactions
  L-Asparagine => L-Asparaginyl-tRNA(Asn). ATP + L-Asparagine + tRNA(Asn) <=> AMP + Diphosphate + L-Asparaginyl-tRNA(Asn) (R03648, EC 6.1.1.22). Catalysed by asparaginyl-tRNA synthetase: asnS (OVA33_13940).
  L-Asparaginyl-tRNA(Asn) => L-Aspartyl-tRNA(Asn). L-Asparaginyl-tRNA(Asn) + L-Glutamate + Orthophosphate + ADP <=> L-Aspartyl-tRNA(Asn) + L-Glutamine + ATP + H2O (R04212, EC 6.3.5.6). Catalysed by aspartyl-tRNA(Asn)/glutamyl-tRNA(Gln) amidotransferase subunit B: gatB (OVA33_00930).
  L-Glutamate => L-Glutamyl-tRNA(Gln). ATP + L-Glutamate + tRNA(Gln) <=> AMP + Diphosphate + L-Glutamyl-tRNA(Gln) (R03651, EC 6.1.1.24). Catalysed by nondiscriminating glutamyl-tRNA synthetase: gltX (OVA33_03905).
  Glutaminyl-tRNA => L-Glutamyl-tRNA(Gln). Glutaminyl-tRNA + L-Glutamate + Orthophosphate + ADP <=> L-Glutamyl-tRNA(Gln) + L-Glutamine + ATP + H2O (R03905, EC 6.3.5.7). Catalysed by aspartyl-tRNA(Asn)/glutamyl-tRNA(Gln) amidotransferase subunit B: gatB.
  L-Lysine => L-Lysyl-tRNA. ATP + L-Lysine + tRNA(Lys) <=> AMP + Diphosphate + L-Lysyl-tRNA (R03658, EC 6.1.1.6). Catalysed by lysyl-tRNA synthetase, class II: lysS (OVA33_04030).
  L-Proline => L-Prolyl-tRNA(Pro). ATP + L-Proline + tRNA(Pro) <=> AMP + Diphosphate + L-Prolyl-tRNA(Pro) (R03661, EC 6.1.1.15). Catalysed by prolyl-tRNA synthetase: proS (OVA33_16455).
  L-Serine => L-Seryl-tRNA(Ser). ATP + L-Serine + tRNA(Ser) <=> AMP + Diphosphate + L-Seryl-tRNA(Ser) (R03662, EC 6.1.1.11). Catalysed by seryl-tRNA synthetase: serS (OVA33_04425).
  L-Tryptophan => L-Tryptophanyl-tRNA(Trp). ATP + L-Tryptophan + tRNA(Trp) <=> AMP + Diphosphate + L-Tryptophanyl-tRNA(Trp) (R03664, EC 6.1.1.2). Catalysed by tryptophanyl-tRNA synthetase: trpS (OVA33_19235).
  L-Glutamate => L-Glutamyl-tRNA(Glu). tRNA(Glu) + L-Glutamate + ATP <=> L-Glutamyl-tRNA(Glu) + Diphosphate + AMP (R05578, EC 6.1.1.24). Catalysed by nondiscriminating glutamyl-tRNA synthetase: gltX.
  L-Serine => L-Seryl-tRNA(Sec). ATP + L-Serine + tRNA(Sec) <=> AMP + Diphosphate + L-Seryl-tRNA(Sec) (R08218, EC 6.1.1.11). Catalysed by seryl-tRNA synthetase: serS.

This pathway is Aminoacyl-tRNA biosynthesis - Bacillus sp. KICET-1.
KEGG pathway baki00970
Class: Genetic Information Processing > Translation
